Pseudomonas_SEED_model (YongNie-PKU/GSMM-models): Polycyclic aromatic hydrocarbon degradation
Organism: an organism or community that the file does not name
3 reactions and 3 genes.
The model file names no subsystems; reactions are grouped by the subsystem or pathway that their identifiers have in BiGG, VMH, KEGG or MetaCyc, so a group may be only a fragment of its pathway.

1. rxn03921, EC 1.2.1.-
   H2O + NAD + 1-Hydroxy-2-naphthaldehyde <=> NADH + 2 H+ + 1-Hydroxy-2-naphthoate  (cytosol_0)
   Genes: QKJ35184.1 or QKJ37330.1

2. benzene 1 4 dicarboxylate NADH oxygen oxidoreductase 1 2 hydroxylating, EC 1.14.12.15
   NADH + O2 + H+ + Terephthalate <=> NAD + Terephthalate-1,2-cis-dihydrodiol  (cytosol_0)
   Genes: QKJ34407.1

3. 2 formylbenzoate NAD plus oxidoreductase, EC 1.2.1.78
   H2O + NAD + o-Formylbenzoic acid <=> NADH + 2 H+ + Phthalate  (cytosol_0)
   Genes: QKJ37330.1 or QKJ35184.1